2026724.0 (lanl/friendlyNets): Glycolysis / Gluconeogenesis
Organism: Chloroflexota bacterium
19 reactions and 28 genes.
The model file names no subsystems; reactions are grouped by the subsystem or pathway that their identifiers have in BiGG, VMH, KEGG or MetaCyc, so a group may be only a fragment of its pathway.

1. ATP:oxaloacetate carboxy-lyase (transphosphorylating;phosphoenolpyruvate-forming), EC 4.1.1.49
   Oxaloacetate + ATP → CO2 + Phosphoenolpyruvate + ADP  (cytosol)
   Genes: UCD97795.1 or UCD98810.1

2. 2-phospho-D-glycerate hydro-lyase (phosphoenolpyruvate-forming), EC 4.2.1.11
   2-Phospho-D-glycerate ⇌ H2O + Phosphoenolpyruvate  (cytosol)
   Genes: UCE00271.1

3. ATP:pyruvate 2-O-phosphotransferase, EC 2.7.1.40
   ATP + Pyruvate → ADP + Phosphoenolpyruvate + H+  (cytosol)
   Genes: UCE00846.1

4. Salicin 6-phosphate glucohydrolase, EC 3.2.1.86
   Salicin-6P + H2O → beta-D-Glucose 6-phosphate + Saligenin  (cytosol)
   Genes: UCD98825.1

5. beta-D-Glucose 6-phosphate ketol-isomerase, EC 5.3.1.9
   beta-D-Glucose 6-phosphate ⇌ D-fructose-6-phosphate  (cytosol)
   Genes: UCE00405.1

6. D-Glyceraldehyde-3-phosphate:NAD+ oxidoreductase(phosphorylating), EC 1.2.1.12, 1.2.1.59
   Glyceraldehyde3-phosphate + NAD + Phosphate ⇌ 1,3-Bisphospho-D-glycerate + NADH + H+  (cytosol)
   Genes: UCD98860.1

7. ATP:3-phospho-D-glycerate 1-phosphotransferase, EC 2.7.2.3
   3-Phosphoglycerate + ATP ⇌ ADP + 1,3-Bisphospho-D-glycerate  (cytosol)
   Genes: UCD98861.1

8. D-glyceraldehyde-3-phosphate aldose-ketose-isomerase, EC 5.3.1.1
   Glyceraldehyde3-phosphate ⇌ Glycerone-phosphate  (cytosol)
   Genes: UCD98862.1

9. Arbutin 6-phosphate glucohydrolase, EC 3.2.1.86
   Arbutin-6P + H2O → Quinol + beta-D-Glucose 6-phosphate  (cytosol)
   Genes: UCD98825.1

10. 2-Phospho-D-glycerate 2,3-phosphomutase, EC 5.4.2.1, 5.4.2.11, 5.4.2.12
   2-Phospho-D-glycerate ⇌ 3-Phosphoglycerate  (cytosol)
   Genes: UCE00416.1 or UCD97604.1

11. Ethanol:NAD+ oxidoreductase, EC 1.1.1.1, 1.1.1.71
   Ethanol + NAD ⇌ NADH + H+ + Acetaldehyde  (cytosol)
   Genes: UCD98308.1 or UCD98444.1 or UCD97932.1

12. Acetaldehyde:NAD+ oxidoreductase, EC 1.2.1.3, 1.2.1.5
   H2O + NAD + Acetaldehyde → NADH + Acetate + 2 H+  (cytosol)
   Genes: UCD99633.1 or UCD98112.1

13. Acetate:CoA ligase (ADP-forming), EC 6.2.1.13
   Acetate + ATP + CoA → ADP + Phosphate + Acetyl-CoA  (cytosol)
   Genes: UCD97567.1 or UCD97476.1 or UCD99107.1

14. acetyl-CoA:enzyme N6-(dihydrolipoyl)lysine S-acetyltransferase, EC 2.3.1.12
   Acetyl-CoA + Dihydrolipoamide ⇌ CoA + S-Acetyldihydrolipoamide  (cytosol)
   Genes: UCD98842.1 or UCD99598.1 or UCD99622.1

15. 2-(alpha-Hydroxyethyl)thiamine diphosphate:lipoamide, EC 1.2.4.1
   Lipoamide + 2-Hydroxyethyl-ThPP ⇌ TPP + S-Acetyldihydrolipoamide  (cytosol)
   Genes: UCD98840.1 and (UCD99597.1 or UCD98841.1)

16. pyruvate:thiamin diphosphate acetaldehydetransferase (decarboxylating), EC 1.2.4.1, 2.2.1.6, 4.1.1.1
   Pyruvate + TPP + H+ → CO2 + 2-Hydroxyethyl-ThPP  (cytosol)
   Genes: UCD98840.1 and (UCD99597.1 or UCD98841.1)

17. Acetaldehyde:NADP+ oxidoreductase, EC 1.2.1.3, 1.2.1.4, 1.2.1.5
   H2O + NADP + Acetaldehyde ⇌ NADPH + Acetate + 2 H+  (cytosol)
   Genes: UCE00352.1

18. alpha-D-Glucose 1-phosphate 1,6-phosphomutase, EC 5.4.2.2, 5.4.2.5
   Glucose-1-phosphate ⇌ D-glucose-6-phosphate  (cytosol)
   Genes: UCE00673.1

19. D-glucose 1-epimerase, EC 5.1.3.3
   D-Glucose ⇌ beta-D-Glucose  (cytosol)
   Genes: UCD97350.1